One subsystem of Lactobacillus siliginis strain DSM 22696 (Tjmoutinho/Lactobacillus), a genome-scale metabolic model of Furfurilactobacillus siliginis: 8 reactions and 5 genes.
The model file names no subsystems; reactions are grouped by the subsystem or pathway that their identifiers have in BiGG, VMH, KEGG or MetaCyc, so a group may be only a fragment of its pathway.

reaction | equation | compartment | EC | gene rule | PMID
sn-Glycero-3-phosphocholine glycerophosphohydrolase | H2O + Glycerophosphocholine → H+ + Glycerol-3-phosphate + Choline | cytosol | 3.1.4.2, 3.1.4.46 | 348151_._3_._peg_._1090 | -
sn-Glycerol-3-phosphate:NADP+ 2-oxidoreductase | NADP + Glycerol-3-phosphate ⇌ NADPH + H+ + Glycerone-phosphate | cytosol | 1.1.1.94 | 348151_._3_._peg_._1156 or 348151_._3_._peg_._1156 | -
sn-Glycerol-3-phosphate:NAD+ 2-oxidoreductase | NAD + Glycerol-3-phosphate ⇌ NADH + H+ + Glycerone-phosphate | cytosol | 1.1.1.8, 1.1.1.94 | 348151_._3_._peg_._1156 or 348151_._3_._peg_._1156 | -
sn-Glycero-3-phosphoethanolamine glycerophosphohydrolase | H2O + Glycerophosphoethanolamine ⇌ H+ + Glycerol-3-phosphate + Aminoethanol | cytosol | 3.1.4.2, 3.1.4.46 | 348151_._3_._peg_._1090 | -
CTP:sn-glycerol-3-phosphate cytidylyltransferase | CTP + Glycerol-3-phosphate → PPi + CDPglycerol | cytosol | 2.7.7.39 | - | -
ethanolamine ammonia-lyase (acetaldehyde-forming) | Aminoethanol ⇌ NH3 + Acetaldehyde | cytosol | 4.3.1.7 | 348151_._3_._peg_._1085 | -
ATP:choline phosphotransferase | ATP + Choline ⇌ ADP + H+ + Phosphocholine | cytosol | 2.7.1.32 | 348151_._3_._peg_._848 | -
CTP:ethanolamine-phosphate cytidylyltransferase | CTP + Phosphoethanolamine ⇌ PPi + CDPethanolamine | cytosol | 2.7.7.14 | 348151_._3_._peg_._381 | -

Genes: 348151_._3_._peg_._1085, 348151_._3_._peg_._1156, 348151_._3_._peg_._1090, 348151_._3_._peg_._381, 348151_._3_._peg_._848

Subsystem: Glycerophospholipid metabolism